One subsystem of KBase model GCF_001543265.1, a genome-scale metabolic model of Pseudomonas fragi: 3 reactions and 14 genes.
The model file names no subsystems; reactions are grouped by the subsystem or pathway that their identifiers have in BiGG, VMH, KEGG or MetaCyc, so a group may be only a fragment of its pathway.

- ATP + Glycerol <-> ADP + H+ + Glycerol-3-phosphate in the cytosol. ATP:glycerol 3-phosphotransferase (EC 2.7.1.30), encoded by AV641_RS05035. KEGG R00847.
- NAD + Glycerol <-> NADH + H+ + D-Glyceraldehyde in the cytosol. Glycerol:NAD+ oxidoreductase (EC 1.1.1.-, 1.1.1.1, 1.1.1.21), encoded by AV641_RS10405 and AV641_RS06705 and AV641_RS13840 and AV641_RS16785 and AV641_RS12190 and AV641_RS11870 and AV641_RS09280 and AV641_RS11885. KEGG R01036.
- H2O + NAD + D-Glyceraldehyde -> NADH + 2 H+ + Glycerate in the cytosol. D-Glyceraldehyde:NAD+ oxidoreductase (EC 1.2.1.3), encoded by AV641_RS14275 and AV641_RS11060 and AV641_RS00450 and AV641_RS02875 and AV641_RS01305. KEGG R01752.

Subsystem: Glycerolipid metabolism